Aminobenzoate degradation in Bacteroides fragilis CL03T12C07
Subsystem of AGORA2 Bacteroides fragilis CL03T12C07, a genome-scale metabolic model of Bacteroides fragilis CL03T12C07, version 2.01. It holds 5 reactions and 10 genes.

- 4-hydroxybenzoate + proton ⇌ Carbon dioxide + Phenol in the cytosol. 4 hydroxybenzoate carboxy lyase phenol forming, encoded by HMPREF1067_RS15180. MetaNetX MNXR7063.
- Aryl dialkyl phosphate + Water ⇌ Dialkyl phosphate + proton + Phenol in the cytosol. Aryl dialkyl phosphate hydrolase, encoded by WP_005790570.1 or HMPREF1067_RS09410.
- 4-nitrophenyl phosphate(2-) + Water → proton + hydrogenphosphate + 4-Hydroxynitrobenzene, p-Nitrophenol in the cytosol. 4-Nitrophenyl phosphate phosphohydrolase (EC 3.1.3.1, 3.1.3.2, 3.1.3.41), encoded by HMPREF1067_RS16455 or HMPREF1067_RS00615 or WP_005785445.1 or WP_005784328.1. MetaNetX MNXR6332.
- Benzamide + Water → benzoate + Ammonium in the cytosol. Acylamide aminohydrolase (EC 3.5.1.4), encoded by HMPREF1067_RS05065 or HMPREF1067_RS13185. MetaNetX MNXR93869.
- Dihydrophloroglucinol + Water ⇌ 3-Hydroxy-5-oxohexanoate + proton in the cytosol. Dihydrophloroglucinol hydrolase, encoded by HMPREF1067_RS04625.